One subsystem of AGORA2 Escherichia coli ATCC 8739, a genome-scale metabolic model of Escherichia coli ATCC 8739, version 2.01: 16 reactions and 20 genes.

1. 3,4-Dihydroxy-2-butanone-4-phosphate synthase, EC 4.1.99.12
   D-ribulose 5-phosphate(2-) -> 3,4-dihydroxy-2-butanone 4-phosphate + Formate + H+  (cytosol)
   Genes: 481805.6.696_6.peg

2. riboflavin synthase, EC 2.5.1.9
   4-(1-D-Ribitylamino)-5-aminouracil + 3,4-dihydroxy-2-butanone 4-phosphate -> 6,7-Dimethyl-8-(1-D-ribityl)lumazine + 2 H2O + phosphate  (cytosol)
   Genes: 481805.6.3436_8.peg

3. riboflavin synthase, EC 2.5.1.9
   2 6,7-Dimethyl-8-(1-D-ribityl)lumazine -> 4-(1-D-Ribitylamino)-5-aminouracil + Riboflavin  (cytosol)
   Genes: 481805.6.2115_10.peg

4. CTP:riboflavin 5-phosphotransferase
   CTP + Riboflavin <-> CDP + FMN + H+  (cytosol)
   Genes: WP_001300387.1

5. Acid Phosphatase (FMN), EC 3.1.3.2
   FMN + H2O -> phosphate + Riboflavin  (cytosol)
   Genes: WP_000114293.1 or WP_000985541.1

6. Riboflavin Kinase, EC 2.7.1.26
   ATP + Riboflavin -> ADP + FMN + H+  (cytosol)
   Genes: 481805.6.3881_17_19.peg

7. FMN Adenylyltransferase, EC 2.7.7.2
   ATP + FMN + H+ -> FAD + Diphosphate  (cytosol)
   Genes: 481805.6.3881_17_19.peg

8. FMN reductase, EC 1.5.1.29
   FMN + H+ + NADH -> Reduced FMN + NAD+  (cytosol)
   Genes: WP_001028095.1 or ECOLC_RS14290

9. diaminohydroxyphosphoribosylaminopryrimidine deaminase (25drapp), EC 3.5.4.26
   2,5-Diamino-6-(ribosylamino)-4-(3H)-pyrimidinone 5-phosphate + H2O + H+ -> 5-Amino-6-(5-phosphoribosylamino)uracil + Ammonium  (cytosol)
   Genes: 481805.6.3437_2_5.peg

10. 5-amino-6-(5-phosphoribosylamino)uracil reductase, EC 1.1.1.193
   5-Amino-6-(5-phosphoribosylamino)uracil + H+ + NADPH -> 5-Amino-6-(5-phosphoribitylamino)uracil + NADP+  (cytosol)
   Genes: 481805.6.3437_2_5.peg

11. pyrimidine phosphatase, EC 3.1.3.-
   5-Amino-6-(5-phosphoribitylamino)uracil + H2O -> 4-(1-D-Ribitylamino)-5-aminouracil + phosphate  (cytosol)

12. Ferroxidase, EC 1.16.3.1
   4 Fe2+ + 4 H+ + O2 -> 4 Fe3+ + 2 H2O  (cytosol)
   Genes: ECOLC_RS15190

13. GTP cyclohydrolase II, EC 3.5.4.25
   GTP + 3 H2O -> 2,5-Diamino-6-hydroxy-4-(5-phosphoribosylamino)-pyrimidine + Formate + 2 H+ + Diphosphate  (cytosol)
   Genes: 481805.6.2509.peg

14. diaminohydroxyphosphoribosylaminopyrimidine deaminase, EC 3.5.4.26
   2,5-Diamino-6-hydroxy-4-(5-phosphoribosylamino)-pyrimidine + H2O + H+ -> 5-Amino-6-(5-phosphoribosylamino)uracil + Ammonium  (cytosol)
   Genes: (ECOLC_RS17295 and ECOLC_RS17295) or (WP_001295158.1 or ECOLC_RS04395)

15. GTP diphosphokinase, EC 2.7.6.5
   ATP + GTP -> AMP + Guanosine 3-diphosphate 5-triphosphate + H+  (cytosol)
   Genes: ECOLC_RS04965 or ECOLC_RS00335 or WP_000226815.1

16. 5-Nucleotidase (dTMP), EC 3.1.3.35, 3.1.3.5, 3.1.3.89
   H2O + NMN -> phosphate + N-Ribosylnicotinamide  (cytosol)
   Genes: ECOLC_RS16865 or ECOLC_RS21355

Genes: WP_000114293.1, WP_000985541.1, 481805.6.3437_2_5.peg, 481805.6.696_6.peg, ECOLC_RS17295, WP_001295158.1, ECOLC_RS04395, ECOLC_RS15190, 481805.6.3881_17_19.peg, WP_001028095.1, ECOLC_RS14290, 481805.6.2509.peg, ECOLC_RS04965, ECOLC_RS00335, WP_000226815.1, ECOLC_RS16865, ECOLC_RS21355, WP_001300387.1, 481805.6.3436_8.peg, 481805.6.2115_10.peg

Subsystem: Vitamin B2 metabolism